AGORA2 Streptococcus pneumoniae gamPNI0373: Lysine metabolism
Organism: Streptococcus pneumoniae gamPNI0373
8 reactions and 7 genes.

reaction | equation | compartment | EC | gene rule | PMID
4HTHDS: 4-hydroxy-tetrahydrodipicolinate synthase | L-Aspartate 4-semialdehyde + Pyruvate ⇌ 4-hydroxy-tetrahydrodipicolinate + H2O + H+ | cytosol | - | 697283.3.1161.peg | -
4HTHDR: 4-hydroxy-tetrahydrodipicolinate reductase | 4-hydroxy-tetrahydrodipicolinate + H+ + NADH ⇌ H2O + NAD+ + 2,3,4,5-Tetrahydrodipicolinate | cytosol | - | 697283.3.1525.peg | -
26DAPLLATi: L,L-diaminopimelate aminotransferase (irreversible) | L-glutamate + H2O + H+ + 2,3,4,5-Tetrahydrodipicolinate → LL-2,6-Diaminoheptanedioate + 2-Oxoglutarate | cytosol | - | 697283.3.2050.peg | -
ACEDIPIT: Acetyl-L,L-diaminopimelate aminotransferase | 2-Oxoglutarate + N6-Acetyl-LL-2,6-diaminoheptanedioate ⇌ N Acetyl L 2 amino 6 oxopimelate + L-glutamate | cytosol | 2.6.1.- | 697283.3.2049.peg | -
L2A6OD2s: 2,3,4,5-Tetrahydrodipicolinate conversion to L-2-Amino-6-oxopimelate (spontaneous) | H2O + H+ + 2,3,4,5-Tetrahydrodipicolinate → L-2-Amino-6-oxopimelate | cytosol | - | - | -
DAPDAi: N-acetyl-L,L-diaminopimelate deacetylase irreversible | H2O + N6-Acetyl-LL-2,6-diaminoheptanedioate → LL-2,6-Diaminoheptanedioate + Acetate | cytosol | - | HMPREF1038_RS10355 | -
DAPDC: diaminopimelate decarboxylase | meso-2,6-Diaminoheptanedioate + H+ → CO2 + L-lysine | cytosol | 4.1.1.20 | HMPREF1038_RS09605 | -
LYSDC: lysine decarboxylase | H+ + L-lysine → 1,5-Diaminopentane + CO2 | cytosol | 4.1.1.18 | HMPREF1038_RS04600 | -

Genes: 697283.3.2050.peg, 697283.3.1525.peg, 697283.3.1161.peg, 697283.3.2049.peg, HMPREF1038_RS10355, HMPREF1038_RS09605, HMPREF1038_RS04600